One subsystem of 1496.3075.PATRIC.KEGGprot.bhi (csbl/cdifficile_diet_interactions), a genome-scale metabolic model of an organism or community that the file does not name: 4 reactions and 4 genes.
The model file names no subsystems; reactions are grouped by the subsystem or pathway that their identifiers have in BiGG, VMH, KEGG or MetaCyc, so a group may be only a fragment of its pathway.
Gene identifiers with a prefix, such as bacc:BRDCF_p905, appear to be sequence matches in KEGG and can belong to other species.

reaction | equation | compartment | EC | gene rule | PMID
Udp-2,3-Bis(3-Hydroxytetradecanoyl)Glucosamine:2,3-Bis-(3-Hydroxytetradecanoyl)-Alpha-D-Glucosaminyl-1-Phosphate 2,3-Bis(3-Hydroxytetradecanoyl)-Glucosaminyltransferase | UDP-2,3-bis(3-hydroxytetradecanoyl)glucosamine + Lipid X <-> Lipid A disaccharide + UDP | cytosol | 2.4.1.182 | bacc:BRDCF_p905 | -
3-Deoxy-Manno-Octulosonate-8-Phosphatase | 3-Deoxy-D-manno-octulosonate8-phosphate + H2O -> KDO + Phosphate | cytosol | 3.1.3.45 | era:ERE_05920 | -
CTP:3-deoxy-D-manno-octulosonate cytidylyltransferase | CTP + KDO -> CMP-KDO + PPi + H+ | cytosol | 2.7.7.38 | cmed:FE773_05215 | -
Endotoxin Synthesis (myristoyl transferase) | kdo2-lipid a + ACP <-> Lauroyl-KDO2-lipid IV(A) + Myristoyl-ACP | cytosol | 2.3.1.- | btrh:F543_17070 | -

Genes: bacc:BRDCF_p905, era:ERE_05920, cmed:FE773_05215, btrh:F543_17070

Subsystem: Lipopolysaccharide biosynthesis